blankName (saracardoso/Metabolic_Models): Pentose phosphate pathway
Organism: Homo sapiens
29 reactions and 29 genes.

reaction | equation | compartment | EC | gene rule | PMID
MAR04351 | ribose-5-phosphate => ribulose-5-phosphate | endoplasmic reticulum | 5.3.1.6 | RPIA | 14690456, 14988808, 15234337, 2843500 Closed in the default model.
MAR04354 | ribose-1-phosphate <=> ribose-5-phosphate | cytosol | 5.4.2.2, 5.4.2.7 | PGM1 or PGM2 | 14953458, 3023765, 5769188, 8050998
MAR04052 | ATP + ribose-5-phosphate => AMP + H+ + PRPP | cytosol | 2.7.6.1 | PRPS2 or PRPS1 or PRPS1L1 | 11101685, 7572345
MAR04350 | ADP + H+ + ribose-5-phosphate <=> ATP + ribose | cytosol | 2.7.1.15 | BABAM2 or RBKS | 13295274, 17618002
MAR04841 | H+ + NADH + ribose <=> NAD+ + ribitol | cytosol | 1.2.1.5 | ALDH3B1 or ALDH3A1 or ALDH3B2 or ALDH1A3 | 15234337
MAR04352 | ribose-5-phosphate <=> ribulose-5-phosphate | cytosol | 5.3.1.6 | RPIA | 14690456, 14988808, 15234337, 2843500
Ribulose 5-Phosphate 3-Epimerase | 2 ribulose-5-phosphate <=> 2 D-xylulose-5-phosphate | cytosol | 5.1.3.1 | RPE | 4382012, 13575411
MAR04404 | D-xylulose-5-phosphate + erythrose-4-phosphate <=> fructose-6-phosphate + GAP | cytosol | 2.2.1.1 | TKTL1 or TKTL2 or TKT | 234468, 2495942, 2843500, 3089282, 5141430, 7115375, 7154948, 9924800
MAR04565 | GAP + sedoheptulose-7-phosphate <=> erythrose-4-phosphate + fructose-6-phosphate | cytosol | 2.2.1.2 | TALDO1 | 8549825
MAR04398 | 2-deoxy-D-ribose-5-phosphate <=> acetaldehyde + GAP | cytosol | 4.1.2.4 | DERA | 4989681, 9226884
MAR04501 | D-xylulose-5-phosphate + ribose-5-phosphate <=> GAP + sedoheptulose-7-phosphate | cytosol | 2.2.1.1 | TKTL1 or TKTL2 or TKT | 13385248, 2495942
MAR04567 | ADP + H+ + sedoheptulose-1,7-bisphosphate <=> ATP + sedoheptulose-7-phosphate | cytosol | 2.7.1.11 | PFKP or PFKL or PFKM | 4084320, 4272358
MAR04568 | H+ + sedoheptulose-1,7-bisphosphate + UDP <=> sedoheptulose-7-phosphate + UTP | cytosol | 2.7.1.11 | PFKP or PFKL or PFKM | 11945275
MAR04477 | D-xylulose-5-phosphate => ribulose-5-phosphate | cytosol | 5.1.3.1 | RPE or RPEL1 | 15234337, 234468, 2843500 Closed in the default model.
MAR04710 | 2-deoxy-D-ribose-1-phosphate <=> 2-deoxy-D-ribose-5-phosphate | cytosol | 5.4.2.7 | PGM2 or ST20 | 3023765
MAR08074 | ATP + deoxyribose => 2-deoxy-D-ribose-5-phosphate + ADP + H+ | cytosol | 2.7.1.15 | BABAM2 or RBKS | - Closed in the default model.
L-Arabinitol 4-Dehydrogenase | NAD+ + D-Arabitol <=> H+ + L-xylulose + NADH | cytosol | 3.1.1.4 | - | 16435225
Hydrolysis of Glycylphenylalanine | H2O + Glycyl-Phenylalanine => glycine + phenylalanine | cytosol | - | - | - Closed in the default model.
MAR04304 | glucose-6-phosphate + NADP+ => glucono-1,5-lactone-6-phosphate + H+ + NADPH | endoplasmic reticulum | 1.1.1.49 | G6PD | 15774558, 16756494, 2753047, 4169027 Closed in the default model.
MAR04623 | glucono-1,5-lactone-6-phosphate + H2O => 6-phospho-D-gluconate + H+ | endoplasmic reticulum | 3.1.1.31 | H6PD or PGLS | 3858849, 3932573, 6852020, 971315
MAR04473 | 6-phospho-D-gluconate + NADP+ => CO2 + NADPH + ribulose-5-phosphate | endoplasmic reticulum | 1.1.1.44 | PGD | 12398160, 1504088, 15558954, 16756494, 2753047, 3943305, 6212636, 7194116, 7225115, 7623792 Closed in the default model.
MAR08653 | glucono-1,5-lactone-6-phosphate + H+ + NADH <=> glucose-6-phosphate + NAD+ | endoplasmic reticulum | 3.1.1.31 | H6PD or PGLS | -
MAR04306 | glucono-1,5-lactone-6-phosphate + H+ + NADPH => glucose-6-phosphate + NADP+ | cytosol | 1.1.1.49 | G6PD | 15774558, 16756494, 2753047, 4169027 Closed in the default model.
Glucose 6-Phosphate Dehydrogenase | 3 glucose-6-phosphate + 3 NADP+ => 3 glucono-1,5-lactone-6-phosphate + 3 H+ + 3 NADPH | cytosol | - | G6PD | 4382012, 13575411
MAR04625 | glucono-1,5-lactone-6-phosphate + H2O => 6-phospho-D-gluconate + H+ | cytosol | 3.1.1.31 | H6PD or PGLS | 3858849, 3932573, 6852020, 971315
MAR04474 | 6-phospho-D-gluconate + NADP+ => CO2 + NADPH + ribulose-5-phosphate | cytosol | 1.1.1.44 | PGD | 12398160, 1504088, 15558954, 16756494, 2753047, 3943305, 6212636, 7194116, 7225115, 7623792 Closed in the default model.
MAR04476 | 6-phospho-D-gluconate + ADP + H+ <=> ATP + D-gluconic acid | cytosol | 2.3.1.57 | SAT1 or SAT2 | 10978316
Phosphogluconate Dehydrogenase | 3 6-phospho-D-gluconate + 3 NADP+ => 3 CO2 + 3 NADPH + 3 ribulose-5-phosphate | cytosol | 1.1.1.44 | PGD | 4382012, 13575411
6-Phosphogluconolactonase | 3 glucono-1,5-lactone-6-phosphate + 3 H2O => 3 6-phospho-D-gluconate + 3 H+ | cytosol | 3.1.1.31 | PGLS | 4382012, 13575411

Genes: PRPS2, PRPS1, PRPS1L1, G6PD, BABAM2, RBKS, RPIA, PGM1, PGM2, DERA, TKTL1, TKTL2, TKT, PGD, SAT1, SAT2, RPE, RPEL1, TALDO1, PFKP, PFKL, PFKM, H6PD, PGLS, ST20, ALDH3B1, ALDH3A1, ALDH3B2, ALDH1A3